myb71 (jotech/gapseq): UMP biosynthesis III
Organism: an organism or community that the file does not name
7 reactions and 7 genes.

- H2O + 2 ATP + L-Glutamine + H2CO3 → Phosphate + 2 H+ + 2 ADP + L-Glutamate + Carbamoylphosphate in the cytosol. hydrogen-carbonate:L-glutamine amido-ligase (ADP-forming, carbamate-phosphorylating) (EC 6.3.5.5), encoded by MYb71_1_1805 and MYb71_1_1810. KEGG R00575; MetaNetX MNXR96485.
- Carbamoylphosphate + L-Aspartate ⇌ Phosphate + H+ + N-Carbamoyl-L-aspartate in the cytosol. Carbamoyl-phosphate:L-aspartate carbamoyltransferase (EC 2.1.3.2), encoded by MYb71_2_1149. KEGG R01397; MetaNetX MNXR96080.
- H2O + S-Dihydroorotate ⇌ H+ + N-Carbamoyl-L-aspartate in the cytosol. (S)-Dihydroorotate amidohydrolase (EC 3.5.2.3), encoded by MYb71_1_733 or MYb71_2_1148. KEGG R01993; MetaNetX MNXR97428.
- PRPP + Orotate → PPi + H+ + Orotidylic acid in the cytosol. Orotidine-5'-phosphate:diphosphate phospho-alpha-D-ribosyl-transferase (EC 2.4.2.10), encoded by MYb71_1_719. KEGG R01870; MetaNetX MNXR102231.
- H+ + Orotidylic acid → CO2 + UMP in the cytosol. orotidine-5'-phosphate carboxy-lyase (UMP-forming) (EC 4.1.1.23), encoded by MYb71_1_2677. KEGG R00965; MetaNetX MNXR102190.
- NH3 + 2 ATP + H2CO3 → Phosphate + 2 H+ + 2 ADP + Carbamoylphosphate in the cytosol. rxn07456 (EC 6.3.5.5), encoded by MYb71_1_1805 and MYb71_1_1810. KEGG R07641; MetaNetX MNXR96486.
- PRPP + 5-FU → PPi + 5-Fluorouridine monophosphate in the cytosol. 5-fluorouridine monophosphate:diphosphate phospho-alpha-D-ribosyl-transferase (EC 2.4.2.10), encoded by MYb71_1_719. KEGG R08231; MetaNetX MNXR95071.

Genes: MYb71_1_1805, MYb71_1_1810, MYb71_1_2677, MYb71_2_1149, MYb71_1_719, MYb71_1_733, MYb71_2_1148